SRR9275158.asm1 (Gibbons-Lab/2021_microbiome_course_data): Alternate Carbon, Levulinate Metabolism
Organism: an organism or community that the file does not name
7 reactions and 2 genes.
The model file names no subsystems; reactions are grouped by the subsystem or pathway that their identifiers have in BiGG, VMH, KEGG or MetaCyc, so a group may be only a fragment of its pathway.

reaction | equation | compartment | EC | gene rule | PMID
Levulinate CoA ligase | 4 Oxopentanoate + ATP + CoA => 4 Oxopentanoyl CoA + AMP + Diphosphate | cytosol | - | k141_60_55 | -
4 Oxopentanoyl CoA 4 dehydrogenase (NAD) | 4 Oxopentanoyl CoA + H+ + NADH => 4 Hydroxypentanoyl CoA + NAD+ | cytosol | - | k141_18_11 | -
4 Hydroxypentanoyl CoA kinase | 4 Hydroxypentanoyl CoA + ATP => 4 Phosphooxypentanoyl CoA + ADP + H+ | cytosol | - | - | -
4 (Phosphooxy pentanoyl CoA mutase | 4 Phosphooxypentanoyl CoA => 3 Pentenoyl CoA + Phosphate | cytosol | - | - | -
4 (Phosphooxy pentanoyl CoA mutase | 3 Pentenoyl CoA <=> 2 Pentenoyl CoA | cytosol | - | - | -
4 (Phosphooxy pentanoyl CoA mutase | 2 Pentenoyl CoA + H2O => 3-Hydroxypentoyl-CoA | cytosol | - | - | -
4 Oxopentanoyl CoA 4 dehydrogenase (NADP) | 4 Oxopentanoyl CoA + H+ + NADPH => 4 Hydroxypentanoyl CoA + NADP+ | cytosol | - | k141_18_11 | -

Genes: k141_18_11, k141_60_55